One subsystem of 525328.13 (emmamglass/bacterialvaginosis_interactions), a genome-scale metabolic model of Lactobacillus iners DSM 13335: 3 reactions and 1 gene.
The model file names no subsystems; reactions are grouped by the subsystem or pathway that their identifiers have in BiGG, VMH, KEGG or MetaCyc, so a group may be only a fragment of its pathway.
The model names genes by KEGG entries, such as phm:PSMK_05420. These are probably homologs, not this organism's own genes.

1. Formyltetrahydrofolate Hydrolase, EC 3.5.1.10
   H2O + 10-Formyltetrahydrofolate <=> Formate + H+ + Tetrahydrofolate  (cytosol)
   Genes: phm:PSMK_05420

2. 3-Oxalomalate Glyoxylate-Lyase (Oxaloacetate-Forming), EC 4.1.3.13
   3-Oxalomalate <=> Oxaloacetate + Glyoxalate  (cytosol)

3. Isocitrate Glyoxylate-Lyase (Succinate-Forming), EC 4.1.3.1
   Isocitrate <=> Succinate + Glyoxalate  (cytosol)

Subsystem: Glyoxylate and dicarboxylate metabolism